One subsystem of AGORA2 Escherichia coli PA13, a genome-scale metabolic model of Escherichia coli PA13, version 2.01: 6 reactions and 3 genes.

1. carbamate hydro-lyase, EC 4.2.1.104
   Cyanate + H2O → Carbamate  (cytosol)
   Genes: BC07_RS21975

2. carbamate hydro-lyase, EC 4.2.1.104
   Carbamate + 2 H+ ⇌ CO2 + Ammonium  (cytosol)
   Genes: BC07_RS21975

3. Cyanate C-N-lyase
   Cyanate + H+ + Bicarbonate ⇌ Carbamate + CO2  (cytosol)
   Genes: BC07_RS21975

4. nitric oxide dioxygenase, EC 1.14.12.17
   NADH + 2 Nitric oxide + 2 O2 → H+ + NAD+ + 2 Nitrate  (cytosol)
   Genes: 1051350.3.3108_88.peg

5. nitric oxide dioxygenase, EC 1.14.12.17
   NADPH + 2 Nitric oxide + 2 O2 → H+ + NADP+ + 2 Nitrate  (cytosol)
   Genes: 1051350.3.3108_88.peg

6. Ureidoglycolate hydrolase, EC 3.5.3.19
   H2O + 2 H+ + (-)-Ureidoglycolate → CO2 + glyoxylate + 2 Ammonium  (cytosol)
   Genes: BC07_RS21125

Genes: BC07_RS21975, 1051350.3.3108_88.peg, BC07_RS21125

Subsystem: Nitrogen metabolism